515619.6 (emmamglass/PATHGENN): Butanoate metabolism
Organism: Agathobacter rectalis ATCC 33656
5 reactions and 3 genes.
The model file names no subsystems; reactions are grouped by the subsystem or pathway that their identifiers have in BiGG, VMH, KEGG or MetaCyc, so a group may be only a fragment of its pathway.
The model names genes by KEGG entries, such as ddf:DEFDS_1240. These are probably homologs, not this organism's own genes.

reaction | equation | compartment | EC | gene rule | PMID
rxn00871_c: Butanoyl-Coa:Phosphate Butanoyltransferase | Phosphate + Butyryl-CoA ⇌ Butanoylphosphate + CoA | cytosol | 2.3.1.19 | ddf:DEFDS_1240 | -
rxn01686_c: (S,S)-Butane-2,3-diol:NAD+ oxidoreductase | (S,S)-2,3-Butanediol + NAD ⇌ NADH + H+ + ACTN | cytosol | 1.1.1.76 | tvu:AB849_000390 | -
rxn01685_c: Acetoin:NAD+ oxidoreductase | ACTN + NAD ⇌ DTYL + NADH + H+ | cytosol | 1.1.1.-, 1.1.1.304, 1.1.1.5 | tvu:AB849_000390 | -
rxn02527_c: rxn02527 | Butanal + NADH + H+ ⇌ n-Butanol + NAD | cytosol | 1.1.1.- | arf:AR1Y2_2497 | -
rxn19673_c: ENZRXN-201-RXN | NADPH + H+ + Butanal ⇌ NADP + n-Butanol | cytosol | 1.1.1.- | arf:AR1Y2_2497 | -

Genes: ddf:DEFDS_1240, tvu:AB849_000390, arf:AR1Y2_2497